KBase model GCF_000785105.2: genome-scale metabolic model of Lentilactobacillus curieae

The model has 1012 reactions, 949 metabolites and 611 genes. Metabolites by compartment: cytosol 853, extracellular space 96.
The model file names no subsystems; reactions are grouped by the subsystem or pathway that their identifiers have in BiGG, VMH, KEGG or MetaCyc, so a group may be only a fragment of its pathway.

Subsystems (reactions, genes):
- Reactions with no subsystem: 230, 168
- Exchange and demand reactions: 97, 0
- Transport: 63, 57
- Purine metabolism: 54, 43
- Pyrimidine metabolism: 54, 35
- Glycerophospholipid metabolism: 44, 12
- Transport, Inner Membrane: 33, 55
- Fatty acid biosynthesis: 26, 12
- Glycolysis / Gluconeogenesis: 18, 25
- Glycine, serine and threonine metabolism: 18, 19
- Porphyrin and chlorophyll metabolism: 18, 2
- Phenylalanine, tyrosine and tryptophan biosynthesis: 17, 14
- Arginine and proline metabolism: 16, 16
- Pentose phosphate pathway: 15, 20
- Cysteine and methionine metabolism: 14, 9
- Folate biosynthesis: 13, 6
- Pentose and glucuronate interconversions: 12, 13
- Ubiquinone and other terpenoid-quinone biosynthesis: 12, 5
- Pantothenate and CoA biosynthesis: 11, 8
- Nicotinate and nicotinamide metabolism: 11, 7
- Histidine metabolism: 10, 9
- Terpenoid backbone biosynthesis: 10, 8
- Alanine, aspartate and glutamate metabolism: 10, 13
- Amino sugar and nucleotide sugar metabolism: 10, 9
- Lysine biosynthesis: 9, 4
- Riboflavin metabolism: 9, 1
- Galactose metabolism: 9, 7
- Starch and sucrose metabolism: 8, 8
- One carbon pool by folate: 8, 5
- Valine, leucine and isoleucine degradation: 8, 2
- Peptidoglycan biosynthesis: 7, 3
- Vitamin B6 metabolism: 7, 4
- Thiamine metabolism: 7, 6
- Pyruvate metabolism: 7, 9
- Glyoxylate and dicarboxylate metabolism: 7, 4
- Alternate Carbon Metabolism: 6, 6
- Fatty acid elongation: 6, 1
- Inorganic Ion Transport and Metabolism: 6, 17
- Oxidative Phosphorylation: 4, 4
- Citrate cycle (TCA cycle): 4, 2
- Glycerolipid metabolism: 4, 9
- Propanoate metabolism: 4, 4
- Glutathione metabolism: 3, 3
- Streptomycin biosynthesis: 3, 3
- Butanoate metabolism: 3, 3
- D-Glutamine and D-glutamate metabolism: 3, 3
- Taurine and hypotaurine metabolism: 2, 3
- Transport, Vacuolar: 2, 1
- Inositol phosphate metabolism: 2, 1
- Phenylalanine metabolism: 2, 2
- Fatty Acid Degradation: 2, 1
- Transport, Outer Membrane Porin: 2, 2
- superpathway of chorismate metabolism: 2, 1
- Citric Acid Cycle: 2, 2
- D-Alanine metabolism: 2, 1
- Transport, extracellular: 2, 1
- Cofactor and Prosthetic Group Biosynthesis: 2, 2
- Benzoate degradation: 2, 2
- beta-Alanine metabolism: 2, 0
- S-adenosyl-L-methionine cycle I: 1, 1
- (aminomethyl)phosphonate degradation: 1, 1
- Purine and Pyrimidine Biosynthesis: 1, 1
- poly(ribitol phosphate) wall teichoic acid biosynthesis I (B. subtilis): 1, 1
- glycerol degradation I: 1, 1
- catechol degradation to beta-ketoadipate: 1, 1
- Teichoic acid biosynthesis: 1, 1
- superpathway of phospholipid biosynthesis I (bacteria): 1, 2
- Peptidoglycan Metabolism: 1, 1
- Synthesis and degradation of ketone bodies: 1, 1
- 1,3-propanediol biosynthesis (engineered): 1, 1
- Lipoic acid metabolism: 1, 2
- Lysine degradation: 1, 0
- rubber biosynthesis: 1, 1
- heterolactic fermentation: 1, 2
- ATP biosynthesis: 1, 5
- Carbon fixation in photosynthetic organisms: 1, 2
- Fructose and mannose metabolism: 1, 1
- superpathway of methylglyoxal degradation: 1, 3
- trehalose degradation III: 1, 1
- ophiobolin F biosynthesis: 1, 1
- enterobacterial common antigen biosynthesis: 1, 1
- aerobic respiration I (cytochrome c): 1, 2
- Quinone Biosynthesis: 1, 1
- Methionine and cysteine metabolism: 1, 1
- Carbon fixation pathways in prokaryotes: 1, 2
- Channel-type facilitator: 1, 2
- Nucleotide Metabolism: 1, 1
- Methane metabolism: 1, 1
- superpathway of histidine, purine, and pyrimidine biosynthesis: 1, 1
- pentose phosphate pathway (oxidative branch) I: 1, 1
- Cofactor Metabolism: 1, 0
- L-leucine degradation I: 1, 0
- Valine, leucine and isoleucine biosynthesis: 1, 0
- Valine, leucine, and isoleucine metabolism: 1, 0
- superpathway of branched chain amino acid biosynthesis: 1, 0
- L-lysine biosynthesis I: 1, 0
- Fatty Acid Metabolism: 1, 0

Biomass reaction GramPositiveBiomass auto biomass: 41.2914 ATP + 0.00793966 NAD + 0.00793966 NADP + 0.00793966 CoA + 0.00793966 FAD + 0.00793966 Pyridoxal phosphate + 0.00793966 S-Adenosyl-L-methionine + 0.261005 L-Glutamate + 0.00793966 Heme + 0.00793966 Mn2+ + 0.409331 Glycine + 0.00793966 Zn2+ + 0.267561 L-Alanine + 0.0424026 GTP + 0.323695 L-Lysine + 0.148326 L-Aspartate + 0.00793966 GSH + 0.00793966 Sulfate + 0.193398 L-Arginine + 0.0261242 CTP + 0.261005 L-Glutamine + 0.216753 L-Serine + 0.00793966 TPP + 0.00793966 Cu2+ + 0.113498 L-Methionine + 0.0282247 UTP + 0.00793966 Ca2+ + 0.0544956 L-Tryptophan + 0.176189 L-Phenylalanine + 41.257 H+ + 0.11104 L-Tyrosine + 0.056954 L-Cysteine + 0.00793966 Tetrahydrofolate + 0.00793966 Cl- + 0.34746 L-Leucine + 0.0161795 dATP + 0.00793966 Putrescine + 0.0819482 L-Histidine + 0.161028 L-Proline + 0.148326 L-Asparagine + 0.00793966 Co2+ + 0.307716 L-Valine + 0.186842 L-Threonine + 0.00793966 Calomide + 0.00793966 10-Formyltetrahydrofolate + 0.00793966 K+ + 0.00793966 Riboflavin + 0.0106967 dGTP + 0.00793966 Mg + 0.00793966 Spermidine + 0.270429 L-Isoleucine + 0.00793966 5-Methyltetrahydrofolate + 0.0106967 dCTP + 0.0161795 TTP + 0.00793966 Siroheme + 0.00180606 Bactoprenyl diphosphate + 0.00793966 Fe2+ + 0.00793966 fe3 + 0.00180606 tcam + 0.00793966 ACP + 0.00793966 2-Demethylmenaquinone 8 + 0.00793966 Menaquinone 8 + 0.00858713 phosphatidylethanolamine dioctadecanoyl + 0.00858713 Phosphatidylglycerol dioctadecanoyl + 0.00793966 Ubiquinone-8 + 0.00180606 Peptidoglycan polymer (n subunits) + 0.00180606 glycerol teichoic acid (n=45), linked, unsubstituted + 0.00180606 glycerol teichoic acid (n=45), linked, D-ala substituted + 0.00180606 glycerol teichoic acid (n=45), linked, glucose substituted + 0.00858713 Diisoheptadecanoylphosphatidylethanolamine + 0.00858713 Dianteisoheptadecanoylphosphatidylethanolamine + 0.00858713 Diisoheptadecanoylphosphatidylglycerol + 0.00858713 Dianteisoheptadecanoylphosphatidylglycerol + 0.00180606 Stearoyllipoteichoic acid (n=24), linked, unsubstituted + 0.00180606 Isoheptadecanoyllipoteichoic acid (n=24), linked, unsubstituted + 0.00180606 Anteisoheptadecanoyllipoteichoic acid (n=24), linked, unsubstituted + 0.00180606 Stearoyllipoteichoic acid (n=24), linked, glucose substituted + 0.00180606 Isoheptadecanoyllipoteichoic acid (n=24), linked, glucose substituted + 0.00180606 Anteisoheptadecanoyllipoteichoic acid (n=24), linked, glucose substituted + 0.00180606 Stearoyllipoteichoic acid (n=24), linked, N-acetyl-D-glucosamine + 0.00180606 Isoheptadecanoyllipoteichoic acid (n=24), linked, N-acetyl-D-glucosamine + 0.00180606 Anteisoheptadecanoyllipoteichoic acid (n=24), linked, N-acetyl-D-glucosamine + 0.00180606 Stearoyllipoteichoic acid (n=24), linked, D-alanine substituted + 0.00180606 Isoheptadecanoyllipoteichoic acid (n=24), linked, D-alanine substituted + 0.00180606 Anteisoheptadecanoyllipoteichoic acid (n=24), linked, D-alanine substituted + 0.00858713 Stearoylcardiolipin (B. subtilis) + 0.00858713 Isoheptadecanoylcardiolipin (B. subtilis) + 0.00858713 Anteisoheptadecanoylcardiolipin (B. subtilis) + Protein biosynthesis + DNA replication + RNA transcription => 45.354 H2O + 41.257 ADP + 41.2491 Phosphate + 0.184899 PPi + 0.00793966 Dimethylbenzimidazole + 0.00793966 Cobinamide + Biomass + 0.00793966 apo-ACP + 0.00722423 Peptidoglycan polymer (n-1 subunits)